Path2Models BMID000000141832: Lipopolysaccharide biosynthesis
Organism: Leptospira interrogans serogroup Icterohaemorrhagiae serovar Lai (strain 56601)
14 reactions and 22 genes.
The model assigns no subsystems; reactions are grouped by the KEGG pathway of their KEGG reaction, so a group may be only a fragment of its pathway. Arrows are two-way because the pipeline did not curate directions.

1. D-glycero-beta-D-manno-heptose-7-phosphate aldose-ketose-isomerase (MNXR4759_i), EC 5.3.1.28
   sedoheptulose 7-phosphate(2-) <-> D-glycero-beta-D-manno-heptose 7-phosphate  (intracellular)
   Genes: LA_1579 or LA_2092
   KEGG R05645

2. R05146 (MNXR37169_i), EC 2.3.1.-
   (KDO)2-(lauroyl)-lipid IVA + holo-[acyl-carrier protein] <-> a dodecanoyl-[acp] + (KDO)2-lipid IVA  (intracellular)
   Genes: LA_4039 or MetaCyc_GJBB_3197_MONOMER
   KEGG R05146

3. CMP-3-deoxy-D-manno-oct-2-ulosonate:(KDO)-lipid IVA 3-deoxy-D-manno-oct-2-ulosonate transferase (MNXR3620_i), EC 2.4.99.13
   H(+) + CMP + (KDO)2-lipid IVA <-> (KDO)-lipid IVA + CMP-3-deoxy-D-manno-octulosonate  (intracellular)
   Genes: LA_1477
   KEGG R05074, R06285

4. CTP:3-deoxy-D-manno-octulosonate cytidylyltransferase (MNXR3174_i), EC 2.7.7.38
   H(+) + diphosphate(3-) + CMP-3-deoxy-D-manno-octulosonate <-> CTP(3-) + 3-deoxy-D-manno-octulosonate  (intracellular)
   Genes: LA_1625 or LA_3573 or MetaCyc_GJBB_1304_MONOMER or MetaCyc_GJBB_2849_MONOMER
   KEGG R03351

5. CMP-3-deoxy-D-manno-oct-2-ulosonate:lipid IVA 3-deoxy-D-manno-oct-2-ulosonate transferase (MNXR3619_i), EC 2.4.99.12
   H(+) + (KDO)-lipid IVA + CMP <-> lipid IVA(4-) + CMP-3-deoxy-D-manno-octulosonate  (intracellular)
   Genes: LA_1477 or MetaCyc_GJBB_1177_MONOMER
   KEGG R04658

6. ATP:2,3,2',3'-tetrakis(3-hydroxytetradecanoyl)-D-glucosaminyl-beta-D-1,6-glucosaminyl-alpha-phosphate 4-O'-phosphotransferase (MNXR5010_i), EC 2.7.1.130
   H(+) + lipid IVA(4-) + ADP <-> lipid A disaccharide + ATP  (intracellular)
   Genes: LA_3695 or MetaCyc_GJBB_2940_MONOMER
   KEGG R04657

7. UDP-2,3-bis(3-hydroxytetradecanoyl)glucosamine:2,3-bis-(3-hydroxytetradecanoyl)-alpha-D-glucosaminyl-1-phosphate 2,3-bis(3-hydroxytetradecanoyl)-glucosaminyltransferase (MNXR55674_i), EC 2.4.1.182
   H(+) + lipid A disaccharide + UDP <-> UDP-2,3-bis(3-hydroxytetradecanoyl)-D-glucosamine(2-) + lipid X(2-)  (intracellular)
   Genes: LA_1096 or MetaCyc_GJBB_883_MONOMER
   KEGG R04606

8. UDP-2,3-bis[(3R)-3-hydroxymyristoyl]-alpha-D-glucosamine 2,3-bis[(3R)-3-hydroxymyristoyl]-beta-D-glucosaminyl 1-phosphate phosphohydrolase (MNXR5314_i), EC 3.6.1.54
   2 H(+) + lipid X(2-) + UMP(2-) <-> UDP-2,3-bis(3-hydroxytetradecanoyl)-D-glucosamine(2-) + H2O  (intracellular)
   KEGG R04549

9. (3R)-3-hydroxymyristoyl-[acyl-carrier protein]:UDP-3-O-[(3R)-3-hydroxymyristoyl]-alpha-D-glucosamine N-acetyltransferase (MNXR36061_i), EC 2.3.1.191
   UDP-2,3-bis(3-hydroxytetradecanoyl)-D-glucosamine(2-) + holo-[acyl-carrier protein] <-> (3R)-3-Hydroxytetradecanoyl-[acyl-carrier protein] + UDP-3-O-[(3R)-3-hydroxytetradecanoyl]-D-glucosamine(1-)  (intracellular)
   Genes: LA_0512 or LA_4326
   KEGG R04550

10. (R)-3-Hydroxytetradecanoly-[acyl-carrier-protein]:UDP-N-acetyl-glucosamine 3-O-(3-hydroxytetradecanoyl)transferase (MNXR36064_i), EC 2.3.1.129
   UDP-3-O-[(3R)-3-hydroxytetradecanoyl]-N-acetyl-alpha-D-glucosamine + holo-[acyl-carrier protein] <-> (3R)-3-Hydroxytetradecanoyl-[acyl-carrier protein] + UDP-N-acetyl-alpha-D-glucosamine(2-)  (intracellular)
   Genes: LA_3949
   KEGG R04567

11. UDP-3-O-[(3R)-3-hydroxymyristoyl]-N-acetylglucosamine amidohydrolase (MNXR56025_i), EC 3.5.1.108
   H2O + UDP-3-O-[(3R)-3-hydroxytetradecanoyl]-N-acetyl-alpha-D-glucosamine <-> UDP-3-O-[(3R)-3-hydroxytetradecanoyl]-D-glucosamine(1-) + acetate  (intracellular)
   Genes: LA_2306 or MetaCyc_GJBB_1876_MONOMER
   KEGG R04587

12. ADP-D-glycero-D-manno-heptose 6-epimerase (MNXR55011_i), EC 5.1.3.20
   ADP-D-glycero-D-manno-heptose(2-) <-> ADP-L-glycero-beta-D-manno-heptose  (intracellular)
   Genes: LA_2326
   KEGG R05176

13. phosphoenolpyruvate:D-arabinose-5-phosphate C-(1-carboxyvinyl)transferase (phosphate-hydrolysing, 2-carboxy-2-oxoethyl-forming) (MNXR3176_i), EC 2.5.1.55, 4.1.2.16
   D-arabinose 5-phosphate + H2O + phosphoenolpyruvate <-> 8-phosphonato-3-deoxy-D-manno-oct-2-ulosonate(3-) + phosphate  (intracellular)
   Genes: LA_2408 or MetaCyc_GJBB_1964_MONOMER
   KEGG R03254

14. D-glycero-alpha-D-manno-heptose 7-phosphate aldose-ketose-isomerase (MNXR19003_i), EC 5.3.1.28
   sedoheptulose 7-phosphate(2-) <-> D-glycero-alpha-D-manno-heptose 7-phosphate  (intracellular)
   Genes: LA_1579 or LA_2092
   KEGG R09769

Genes: LA_1625, LA_3573, MetaCyc_GJBB_1304_MONOMER, MetaCyc_GJBB_2849_MONOMER, LA_3695, MetaCyc_GJBB_2940_MONOMER, LA_1096, MetaCyc_GJBB_883_MONOMER, LA_1579, LA_2092, LA_4039, MetaCyc_GJBB_3197_MONOMER, LA_1477, MetaCyc_GJBB_1177_MONOMER, LA_2326, LA_2408, MetaCyc_GJBB_1964_MONOMER, LA_0512, LA_4326, LA_2306, MetaCyc_GJBB_1876_MONOMER, LA_3949